# Aminoacyl-tRNA biosynthesis - Streptococcus pneumoniae JJA (serotype 14)
KEGG pathway sjj00970
Organism: Streptococcus pneumoniae JJA (serotype 14) (Prokaryotes > Bacteria > Bacilli > Streptococcus)
Derived from the reference map by orthology, which does not show that the pathway is active here.
Class: Genetic Information Processing > Translation

Reactions:
- L-Tyrosine => L-Tyrosyl-tRNA(Tyr). ATP + L-Tyrosine + tRNA(Tyr) <=> AMP + Diphosphate + L-Tyrosyl-tRNA(Tyr) (R02918, EC 6.1.1.1). Catalysed by tyrosyl-tRNA synthetase: tyrS (SPJ_2120).
- L-Alanine => L-Alanyl-tRNA. ATP + L-Alanine + tRNA(Ala) <=> AMP + Diphosphate + L-Alanyl-tRNA (R03038, EC 6.1.1.7). Catalysed by alanyl-tRNA synthetase: alaS (SPJ_1282).
- L-Arginine => L-Arginyl-tRNA(Arg). ATP + L-Arginine + tRNA(Arg) <=> AMP + Diphosphate + L-Arginyl-tRNA(Arg) (R03646, EC 6.1.1.19). Catalysed by arginyl-tRNA synthetase: argS (SPJ_2100).
- L-Asparagine => L-Asparaginyl-tRNA(Asn). ATP + L-Asparagine + tRNA(Asn) <=> AMP + Diphosphate + L-Asparaginyl-tRNA(Asn) (R03648, EC 6.1.1.22). Catalysed by asparaginyl-tRNA synthetase: asnS (SPJ_1446).
- L-Asparaginyl-tRNA(Asn) => L-Aspartyl-tRNA(Asn). L-Asparaginyl-tRNA(Asn) + L-Glutamate + Orthophosphate + ADP <=> L-Aspartyl-tRNA(Asn) + L-Glutamine + ATP + H2O (R04212, EC 6.3.5.6). Catalysed by aspartyl-tRNA(Asn)/glutamyl-tRNA(Gln) amidotransferase subunit A: SPJ_0421; aspartyl-tRNA(Asn)/glutamyl-tRNA(Gln) amidotransferase subunit B: SPJ_0420; aspartyl-tRNA(Asn)/glutamyl-tRNA(Gln) amidotransferase subunit C: gatC (SPJ_0422).
- L-Cysteine => L-Cysteinyl-tRNA(Cys). ATP + L-Cysteine + tRNA(Cys) <=> AMP + Diphosphate + L-Cysteinyl-tRNA(Cys) (R03650, EC 6.1.1.16). Catalysed by cysteinyl-tRNA synthetase: cysS (SPJ_0545).
- L-Glutamate => L-Glutamyl-tRNA(Gln). ATP + L-Glutamate + tRNA(Gln) <=> AMP + Diphosphate + L-Glutamyl-tRNA(Gln) (R03651, EC 6.1.1.24). Catalysed by nondiscriminating glutamyl-tRNA synthetase: gltX (SPJ_2091).
- Glutaminyl-tRNA => L-Glutamyl-tRNA(Gln). Glutaminyl-tRNA + L-Glutamate + Orthophosphate + ADP <=> L-Glutamyl-tRNA(Gln) + L-Glutamine + ATP + H2O (R03905, EC 6.3.5.7). Catalysed by aspartyl-tRNA(Asn)/glutamyl-tRNA(Gln) amidotransferase subunit A: SPJ_0421; aspartyl-tRNA(Asn)/glutamyl-tRNA(Gln) amidotransferase subunit B: SPJ_0420; aspartyl-tRNA(Asn)/glutamyl-tRNA(Gln) amidotransferase subunit C: gatC.
- Glycine => Glycyl-tRNA(Gly). ATP + Glycine + tRNA(Gly) <=> AMP + Diphosphate + Glycyl-tRNA(Gly) (R03654, EC 6.1.1.14). Catalysed by glycyl-tRNA synthetase alpha chain: glyQ (SPJ_1375); glycyl-tRNA synthetase beta chain: glyS (SPJ_1374).
- L-Histidine => L-Histidyl-tRNA(His). ATP + L-Histidine + tRNA(His) <=> AMP + Diphosphate + L-Histidyl-tRNA(His) (R03655, EC 6.1.1.21). Catalysed by histidyl-tRNA synthetase: hisS (SPJ_2144).
- L-Isoleucine => L-Isoleucyl-tRNA(Ile). ATP + L-Isoleucine + tRNA(Ile) <=> AMP + Diphosphate + L-Isoleucyl-tRNA(Ile) (R03656, EC 6.1.1.5). Catalysed by isoleucyl-tRNA synthetase: ileS (SPJ_1554).
- L-Leucine => L-Leucyl-tRNA. ATP + L-Leucine + tRNA(Leu) <=> AMP + Diphosphate + L-Leucyl-tRNA (R03657, EC 6.1.1.4). Catalysed by leucyl-tRNA synthetase: leuS (SPJ_0266).
- L-Lysine => L-Lysyl-tRNA. ATP + L-Lysine + tRNA(Lys) <=> AMP + Diphosphate + L-Lysyl-tRNA (R03658, EC 6.1.1.6). Catalysed by lysyl-tRNA synthetase, class II: lysS (SPJ_0654).
- L-Methionine => L-Methionyl-tRNA. ATP + L-Methionine + tRNA(Met) <=> AMP + Diphosphate + L-Methionyl-tRNA (R03659, EC 6.1.1.10). Catalysed by methionyl-tRNA synthetase: metG (SPJ_0730).
- L-Methionyl-tRNA + 10-Formyltetrahydrofolate <=> Tetrahydrofolate + N-Formylmethionyl-tRNA (R03940, EC 2.1.2.9). Catalysed by methionyl-tRNA formyltransferase: fmt (SPJ_1631).
- L-Phenylalanine => L-Phenylalanyl-tRNA(Phe). ATP + L-Phenylalanine + tRNA(Phe) <=> AMP + Diphosphate + L-Phenylalanyl-tRNA(Phe) (R03660, EC 6.1.1.20). Catalysed by phenylalanyl-tRNA synthetase alpha chain: pheS (SPJ_0534); phenylalanyl-tRNA synthetase beta chain: pheT (SPJ_0536).
- L-Proline => L-Prolyl-tRNA(Pro). ATP + L-Proline + tRNA(Pro) <=> AMP + Diphosphate + L-Prolyl-tRNA(Pro) (R03661, EC 6.1.1.15). Catalysed by prolyl-tRNA synthetase: proS (SPJ_0274).
- L-Serine => L-Seryl-tRNA(Ser). ATP + L-Serine + tRNA(Ser) <=> AMP + Diphosphate + L-Seryl-tRNA(Ser) (R03662, EC 6.1.1.11). Catalysed by seryl-tRNA synthetase: serS (SPJ_0398).
- L-Threonine => L-Threonyl-tRNA(Thr). ATP + L-Threonine + tRNA(Thr) <=> AMP + Diphosphate + L-Threonyl-tRNA(Thr) (R03663, EC 6.1.1.3). Catalysed by threonyl-tRNA synthetase: thrS (SPJ_1524).
- L-Tryptophan => L-Tryptophanyl-tRNA(Trp). ATP + L-Tryptophan + tRNA(Trp) <=> AMP + Diphosphate + L-Tryptophanyl-tRNA(Trp) (R03664, EC 6.1.1.2). Catalysed by tryptophanyl-tRNA synthetase: trpS (SPJ_2255).
- L-Valine => L-Valyl-tRNA(Val). ATP + L-Valine + tRNA(Val) <=> AMP + Diphosphate + L-Valyl-tRNA(Val) (R03665, EC 6.1.1.9). Catalysed by valyl-tRNA synthetase: valS (SPJ_0529).
- L-Aspartate => L-Aspartyl-tRNA(Asp). tRNA(Asp) + L-Aspartate + ATP <=> L-Aspartyl-tRNA(Asp) + Diphosphate + AMP (R05577, EC 6.1.1.12). Catalysed by aspartyl-tRNA synthetase: aspS (SPJ_2136).
- L-Glutamate => L-Glutamyl-tRNA(Glu). tRNA(Glu) + L-Glutamate + ATP <=> L-Glutamyl-tRNA(Glu) + Diphosphate + AMP (R05578, EC 6.1.1.24). Catalysed by nondiscriminating glutamyl-tRNA synthetase: gltX.
- L-Serine => L-Seryl-tRNA(Sec). ATP + L-Serine + tRNA(Sec) <=> AMP + Diphosphate + L-Seryl-tRNA(Sec) (R08218, EC 6.1.1.11). Catalysed by seryl-tRNA synthetase: serS.

Other genes on the map:
- SPJ_0017: tRNA-Ala [K14218]
- SPJ_1831: tRNA-Ala [K14218]
- SPJ_2011: tRNA-Ala [K14218]
- SPJ_2087: tRNA-Ala [K14218]
- SPJ_1162: tRNA-Arg [K14219]
- SPJ_1208: tRNA-Arg [K14219]
- SPJ_1821: tRNA-Arg [K14219]
- SPJ_2001: tRNA-Arg [K14219]
- SPJ_2267: tRNA-Arg [K14219]
- SPJ_0021: tRNA-Asn [K14220]
- SPJ_2262: tRNA-Asn [K14220]
- SPJ_1827: tRNA-Asp [K14221]
- SPJ_2007: tRNA-Asp [K14221]
- SPJ_1955: tRNA-Cys [K14222]
- SPJ_0800: tRNA-Gln [K14223]
- SPJ_2075: tRNA-Gln [K14223]
- SPJ_0015: tRNA-Glu [K14224]
- SPJ_1833: tRNA-Glu [K14224]
- SPJ_2013: tRNA-Glu [K14224]
- SPJ_2089: tRNA-Glu [K14224]
- SPJ_2263: tRNA-Glu [K14224]
- SPJ_1814: tRNA-Gly [K14225]
- SPJ_1823: tRNA-Gly [K14225]
- SPJ_2003: tRNA-Gly [K14225]
- SPJ_2082: tRNA-Gly [K14225]
- SPJ_2076: tRNA-His [K14226]
- SPJ_1813: tRNA-Ile [K14227]
- SPJ_2081: tRNA-Ile [K14227]
- SPJ_1488: tRNA-Leu [K14228]
- SPJ_1822: tRNA-Leu [K14228]
- SPJ_1825: tRNA-Leu [K14228]
- SPJ_2002: tRNA-Leu [K14228]
- SPJ_2005: tRNA-Leu [K14228]
- SPJ_2074: tRNA-Leu [K14228]
- SPJ_1692: tRNA-Lys [K14229]
- SPJ_1826: tRNA-Lys [K14229]
- SPJ_2006: tRNA-Lys [K14229]
- SPJ_1816: tRNA-Met [K14230]
- SPJ_1818: tRNA-Met [K14230]
- SPJ_1819: tRNA-Met [K14230]
- SPJ_2079: tRNA-Met [K14230]
- SPJ_1815: tRNA-Phe [K14231]
- SPJ_2078: tRNA-Phe [K14231]
- SPJ_1820: tRNA-Pro [K14232]
- SPJ_2000: tRNA-Pro [K14232]
- SPJ_0815: tRNA-Ser [K14233]
- SPJ_1812: tRNA-Ser [K14233]
- SPJ_1817: tRNA-Ser [K14233]
- SPJ_2080: tRNA-Ser [K14233]
- SPJ_0953: tRNA-Thr [K14234]
- SPJ_1824: tRNA-Thr [K14234]
- SPJ_2004: tRNA-Thr [K14234]
- SPJ_2077: tRNA-Trp [K14235]
- SPJ_0799: tRNA-Tyr [K14236]
- SPJ_2274: tRNA-Tyr [K14236]
- SPJ_2083: tRNA-Val [K14237]
- SPJ_2273: tRNA-Val [K14237]
- SPJ_2275: tRNA-Val [K14237]
